# Degradation of aromatic compounds - Chlamydia trachomatis G/11222
KEGG pathway ctq01220
Organism: Chlamydia trachomatis G/11222 (Prokaryotes > Bacteria > Chlamydiota > Chlamydia)
The steps and any description are KEGG's general ones. This genome's genes are matched to them by orthology.
Class: Pathway map

Reactions:
- Phenol => 4-Hydroxybenzoate. 4-Hydroxybenzoate <=> Phenol + CO2 (R01238, EC 4.1.1.61). Catalysed by flavin prenyltransferase: G11222_01125.
